B_uniformis (behzadk/ParaGEM): Oxidative Phosphorylation
Organism: an organism or community that the file does not name
8 reactions and 10 genes.
The model file names no subsystems; reactions are grouped by the subsystem or pathway that their identifiers have in BiGG, VMH, KEGG or MetaCyc, so a group may be only a fragment of its pathway.

- ADP [cytosol] + Phosphate [cytosol] + 4 H+ [periplasm] → ATP [cytosol] + 3 H+ [cytosol] + H2O [cytosol]. ATP synthase (four protons for one ATP) (periplasm) (EC 3.6.3.14), no gene assigned.
- ATP [cytosol] + H2O [cytosol] + Calcium [extracellular space] → ADP [cytosol] + Calcium [cytosol] + H+ [cytosol] + Phosphate [cytosol]. Calcium transport via ABC system (EC 3.6.3.8), encoded by EDO52326_1.
- 2 H+ [cytosol] + 0.5 O2 [cytosol] + Ubiquinol-8 [cytosol] → H2O [cytosol] + Ubiquinone-8 [cytosol] + 2 H+ [periplasm]. Cytochrome oxidase bd (ubiquinol-8: 2 protons) (periplasm), encoded by EDO54165_1 and EDO54166_1.
- H+ + Nicotinamide adenine dinucleotide - reduced + Ubiquinone-8 → Nicotinamide adenine dinucleotide + Ubiquinol-8 in the cytosol. NADH dehydrogenase (ubiquinone-8 ), encoded by EDO52831_1 or EDO55641_1.
- 2-Demethylmenaquinone 8 + H+ + Nicotinamide adenine dinucleotide - reduced → 2-Demethylmenaquinol 8 + Nicotinamide adenine dinucleotide in the cytosol. NADH dehydrogenase (demethylmenaquinone-8 & 0 protons), encoded by EDO55641_1.
- H+ + Nicotinamide adenine dinucleotide phosphate - reduced + Oxidized thioredoxin → Nicotinamide adenine dinucleotide phosphate + Reduced thioredoxin in the cytosol. Thioredoxin reductase (NADPH) (EC 1.8.1.9), encoded by EDO52167_1 or EDO54903_1 or EDO54904_1 or EDO55389_1 or (EDO52167_1 and EDO52941_1) or (EDO52167_1 and EDO54904_1).
- 2 H+ [cytosol] + Menaquinol 8 [cytosol] + 0.5 O2 [cytosol] → H2O [cytosol] + Menaquinone 8 [cytosol] + 2 H+ [periplasm]. Cytochrome oxidase bd (menaquinol-8: 2 protons) (periplasm), encoded by EDO54165_1 and EDO54166_1.
- H+ + Menaquinone 8 + Nicotinamide adenine dinucleotide - reduced → Menaquinol 8 + Nicotinamide adenine dinucleotide in the cytosol. NADH dehydrogenase (menaquinone-8 & 0 protons), encoded by EDO55641_1.